filtered-Reactions.tbl (DriesClose/Validation-PaRMMoSaHN): linamarin degradation
Organism: an organism or community that the file does not name
15 reactions and 10 genes.

- H2O + CELB -> 2 beta-D-Glucose in the cytosol. cellobiose glucohydrolase (EC 3.2.1.21), encoded by KDHFCO_01005 or KDHFCO_02295 or KDHFCO_03965 or KDHFCO_05010 or KDHFCO_05015 or KDHFCO_05270 or KDHFCO_05495 or KDHFCO_07585 or KDHFCO_07590 or KDHFCO_09030.
- H2O + CELB -> 2 D-Glucose in the cytosol. cellobiose glucohydrolase (EC 3.2.1.21), encoded by KDHFCO_01005 or KDHFCO_02295 or KDHFCO_03965 or KDHFCO_05010 or KDHFCO_05015 or KDHFCO_05270 or KDHFCO_05495 or KDHFCO_07585 or KDHFCO_07590 or KDHFCO_09030.
- H2O + alpha-Methyl-D-glucoside <-> D-Glucose + Methanol in the cytosol. beta-glucosidase (methyl-alpha-D-glucoside) (EC 3.2.1.21), encoded by KDHFCO_01005 or KDHFCO_02295 or KDHFCO_03965 or KDHFCO_05010 or KDHFCO_05015 or KDHFCO_05270 or KDHFCO_05495 or KDHFCO_07585 or KDHFCO_07590 or KDHFCO_09030.
- H2O + beta-Methylglucoside <-> D-Glucose + Methanol in the cytosol. beta-glucosidase (EC 3.2.1.21), encoded by KDHFCO_01005 or KDHFCO_02295 or KDHFCO_03965 or KDHFCO_05010 or KDHFCO_05015 or KDHFCO_05270 or KDHFCO_05495 or KDHFCO_07585 or KDHFCO_07590 or KDHFCO_09030.
- H2O + beta-D-Glucosyl-2-coumarinate -> D-Glucose + 2-Coumarinate in the cytosol. beta-D-Glucosyl-2-coumarinate glucohydrolase (EC 3.2.1.21), encoded by KDHFCO_01005 or KDHFCO_02295 or KDHFCO_03965 or KDHFCO_05010 or KDHFCO_05015 or KDHFCO_05270 or KDHFCO_05495 or KDHFCO_07585 or KDHFCO_07590 or KDHFCO_09030.
- H2O + D-Glucoside -> D-Glucose + ROH in the cytosol. D-Glucoside glucohydrolase (EC 3.2.1.21), encoded by KDHFCO_01005 or KDHFCO_02295 or KDHFCO_03965 or KDHFCO_05010 or KDHFCO_05015 or KDHFCO_05270 or KDHFCO_05495 or KDHFCO_07585 or KDHFCO_07590 or KDHFCO_09030.
- H2O + Cyanoglycoside -> D-Glucose + Cyanohydrin in the cytosol. Cyanoglycoside glucohydrolase (EC 3.2.1.21), encoded by KDHFCO_01005 or KDHFCO_02295 or KDHFCO_03965 or KDHFCO_05010 or KDHFCO_05015 or KDHFCO_05270 or KDHFCO_05495 or KDHFCO_07585 or KDHFCO_07590 or KDHFCO_09030. KEGG R04949; MetaNetX MNXR109242.
- H2O + beta-Cellobiose -> 2 beta-D-Glucose in the cytosol. cellobiose glucohydrolase (EC 3.2.1.21), encoded by KDHFCO_01005 or KDHFCO_02295 or KDHFCO_03965 or KDHFCO_05010 or KDHFCO_05015 or KDHFCO_05270 or KDHFCO_05495 or KDHFCO_07585 or KDHFCO_07590 or KDHFCO_09030.
- H2O + alpha-Cellobiose -> 2 ALPHA-D-GLUCOSE in the cytosol. cellobiose glucohydrolase (EC 3.2.1.21), encoded by KDHFCO_01005 or KDHFCO_02295 or KDHFCO_03965 or KDHFCO_05010 or KDHFCO_05015 or KDHFCO_05270 or KDHFCO_05495 or KDHFCO_07585 or KDHFCO_07590 or KDHFCO_09030.
- H2O + Cyanoglycoside -> beta-D-Glucose + Cyanohydrin in the cytosol. Cyanoglycoside glucohydrolase (EC 3.2.1.21), encoded by KDHFCO_01005 or KDHFCO_02295 or KDHFCO_03965 or KDHFCO_05010 or KDHFCO_05015 or KDHFCO_05270 or KDHFCO_05495 or KDHFCO_07585 or KDHFCO_07590 or KDHFCO_09030.
- H2O + Cyanoglycoside -> Cyanohydrin + ALPHA-D-GLUCOSE in the cytosol. Cyanoglycoside glucohydrolase (EC 3.2.1.21), encoded by KDHFCO_01005 or KDHFCO_02295 or KDHFCO_03965 or KDHFCO_05010 or KDHFCO_05015 or KDHFCO_05270 or KDHFCO_05495 or KDHFCO_07585 or KDHFCO_07590 or KDHFCO_09030.
- H2O + beta-D-Glucosyl-2-coumarinate -> beta-D-Glucose + 2-Coumarinate in the cytosol. beta-D-Glucosyl-2-coumarinate glucohydrolase (EC 3.2.1.21), encoded by KDHFCO_01005 or KDHFCO_02295 or KDHFCO_03965 or KDHFCO_05010 or KDHFCO_05015 or KDHFCO_05270 or KDHFCO_05495 or KDHFCO_07585 or KDHFCO_07590 or KDHFCO_09030.
- H2O + beta-D-Glucosyl-2-coumarinate -> 2-Coumarinate + ALPHA-D-GLUCOSE in the cytosol. beta-D-Glucosyl-2-coumarinate glucohydrolase (EC 3.2.1.21), encoded by KDHFCO_01005 or KDHFCO_02295 or KDHFCO_03965 or KDHFCO_05010 or KDHFCO_05015 or KDHFCO_05270 or KDHFCO_05495 or KDHFCO_07585 or KDHFCO_07590 or KDHFCO_09030.
- H2O + Cellulose -> beta-D-Glucose in the cytosol. 1,4-beta-D-Glucan glucohydrolase (EC 3.2.1.21), encoded by KDHFCO_01005 or KDHFCO_02295 or KDHFCO_03965 or KDHFCO_05010 or KDHFCO_05015 or KDHFCO_05270 or KDHFCO_05495 or KDHFCO_07585 or KDHFCO_07590 or KDHFCO_09030.
- 499 H2O + Cellulose-e0 -> 500 D-Glucose in the extracellular space. Extracellular cellulose degradation (EC 3.2.1.21), encoded by KDHFCO_01005 or KDHFCO_02295 or KDHFCO_03965 or KDHFCO_05010 or KDHFCO_05015 or KDHFCO_05270 or KDHFCO_05495 or KDHFCO_07585 or KDHFCO_07590 or KDHFCO_09030.